Gut microbiome atlas model msp_0015: Ubiquinone and other terpenoid-quinone biosynthesis
Organism: Roseburia faecis (metagenomic species pangenome msp_0015)
10 reactions.
The model file names no subsystems; reactions are grouped by the subsystem or pathway that their identifiers have in BiGG, VMH, KEGG or MetaCyc, so a group may be only a fragment of its pathway.

reaction | equation | compartment | EC | gene rule | PMID
rxn00527: L-Tyrosine:2-oxoglutarate aminotransferase | 2-Oxoglutarate + L-Tyrosine ⇌ L-Glutamate + p-hydroxyphenylpyruvate | cytosol | 2.6.1.1, 2.6.1.1, 2.6.1.9, 2.6.1.5, 2.6.1.57, 2.6.1.9 | - | -
rxn03395: 2-octaprenyl-6-hydroxyphenol methylase | S-Adenosyl-L-methionine + 2-Octaprenyl-6-hydroxyphenol → S-Adenosyl-homocysteine + H+ + 2-Octaprenyl-6-methoxyphenol | cytosol | 2.1.1.64 | - | -
rxn11946: 3-demethylubiquinone-9 3-o-methyltransferase | S-Adenosyl-L-methionine + 2-Octaprenyl-3-methyl-5-hydroxy-6-methoxy-1,4-benzoquinone ⇌ S-Adenosyl-homocysteine + Ubiquinone-8 | cytosol | 2.1.1.64 | - | -
rxn14029: S-adenosyl-L-methionine:3-polyprenylcatechol 1-O-methyltransferase | S-Adenosyl-L-methionine + 3-Polyprenylcatechol ⇌ S-Adenosyl-homocysteine + 2-Polyprenyl-6-methoxyphenol | cytosol | 2.1.1.- | - | -
rxn03397 | S-Adenosyl-L-methionine + 2-Octaprenyl-6-methoxy-1,4-benzoquinone → S-Adenosyl-homocysteine + H+ + 2-Octaprenyl-3-methyl-6-methoxy-1,4-benzoquinone | cytosol | 2.1.1.- | - | -
rxn03893: Hydroxybenzoate octaprenyltransferase | 4-Hydroxybenzoate + Farnesylfarnesylgeraniol → PPi + 3-Octaprenyl-4-hydroxybenzoate | cytosol | 2.5.1.- | - | -
rxn04674 | S-Adenosyl-L-methionine + Demethylphylloquinone → S-Adenosyl-homocysteine + H+ + Vitamin K1 | cytosol | 2.1.1.- | - | -
rxn06831: s-adenosylmethione:2-demethylmenaquinol methyltransferase | S-Adenosyl-L-methionine + H+ + 2dmmq7 → S-Adenosyl-homocysteine + mql7 | cytosol | 2.1.1.- | - | -
rxn11702: 2-succinyl-5-enolpyruvyl-6-hydroxy-3-cyclohexene-1-carboxylate | 2-Oxoglutarate + H+ + Isochorismate → CO2 + 2-Succinyl-5-enolpyruvyl-6-hydroxy-3-cyclohexene-1-carboxylate | cytosol | 2.2.1.9 | - | -
rxn11703: 2-succinyl-6-hydroxy-2,4-cyclohexadiene-1-carboxylate synthase | 2-Succinyl-5-enolpyruvyl-6-hydroxy-3-cyclohexene-1-carboxylate → Pyruvate + SHCHC | cytosol | 4.2.99.20 | - | -